Phospholipid Biosynthesis CL(15:0cycw5/16:1(9Z)/16:1(9Z)/16:0) (SMP0001144, PW001128)

Organism: Escherichia coli
Category: Metabolite Pathway / Metabolic

Reactions and transport
1. Dihydroxyacetone phosphate + Hydrogen Ion + NADPH => NADP + Glycerol 3-phosphate; enzyme: glycerol-3-phosphate dehydrogenase (aerobic) (gpsA); EC 1.1.1.94
2. Acyl carrier protein (acpP) + Glycerol 3-phosphate => Acyl carrier protein (acpP) + LPA(18:1(9Z)/0:0); enzyme: Glycerol-3-phosphate acyltransferase (plsB)
3. LPA(18:1(9Z)/0:0) + Stearoyl-CoA => Coenzyme A + DG(19:1(9Z)/18:1(9Z)/0:0); enzyme: 1-acyl-sn-glycerol-3-phosphate acyltransferase (plsC)
4. Cytidine triphosphate + Hydrogen Ion + DG(19:1(9Z)/18:1(9Z)/0:0) => CDP-DG(19:1(9Z)/18:1(9Z)) + Pyrophosphate; enzyme: Phosphatidate cytidylyltransferase (cdsA)
5. CDP-DG(19:1(9Z)/18:1(9Z)) + Glycerol 3-phosphate => Cytidine monophosphate + Hydrogen Ion + PGP(18:1(9Z)/18:1(9Z)); enzyme: CDP-diacylglycerol--glycerol-3-phosphate 3-phosphatidyltransferase (pgsA)
6. CDP-DG(19:1(9Z)/18:1(9Z)) + L-Serine => Cytidine monophosphate + Hydrogen Ion + PS(19:iso/18:1(9Z)); enzyme: CDP-diacylglycerol--serine O-phosphatidyltransferase (pssA)
7. Acyl carrier protein (acpP) + LPA(18:1(9Z)/0:0) => Acyl carrier protein (acpP) + DG(19:1(9Z)/18:1(9Z)/0:0); enzyme: 1-acyl-sn-glycerol-3-phosphate acyltransferase (plsC)
8. Octadecenoyl-CoA (N-C18:1CoA) + Glycerol 3-phosphate => Coenzyme A + LPA(18:1(9Z)/0:0); enzyme: Glycerol-3-phosphate acyltransferase (plsB)
9. Hydrogen Ion + PS(16:0/16:0) => Carbon dioxide + PE(15:0/16:0); enzyme: Phosphatidylserine decarboxylase proenzyme (psd)
10. PGP(16:1(9Z)/16:1(9Z)) + Water => PG(16:1(9Z)/16:1(9Z)) + Phosphate; enzyme: phosphatidylglycerophosphatase (pgpB, pgpA)
11. 2 PG(16:1(9Z)/16:1(9Z)) => Glycerol + CL(16:1(9Z)/16:1(9Z)/16:1(9Z)/16:1(9Z)); enzyme: cardiolipin synthase (clsB, clsA)
12. PG(16:1(9Z)/16:1(9Z)) + PE(15:0/16:0) => Ethanolamine + CL(15:0cyclo/16:1(9Z)/16:1(9Z)/16:0); enzyme: cardiolipin synthase c (clsC)

Linked pathways
glycolysis and pyruvate dehydrogenase (SMP00807)

Proteins
1-acyl-sn-glycerol-3-phosphate acyltransferase (plsC, P26647); Cardiolipin synthase (clsA, P0A6H8); Glycerol-3-phosphate dehydrogenase [NAD(P)+] (gpsA, P0A6S7); Phosphatidylglycerophosphatase A (pgpA, P18200); CDP-diacylglycerol--serine O-phosphatidyltransferase (pssA, P23830); Putative cardiolipin synthase ybhO (clsB, P0AA84); Acyl carrier protein (acpP, P0A6A8); Glycerol-3-phosphate acyltransferase (plsB, P0A7A7); CDP-diacylglycerol--glycerol-3-phosphate 3-phosphatidyltransferase (pgsA, P0ABF8); cardiolipin synthase c (clsC, P75919); Phosphatidate cytidylyltransferase (cdsA, P0ABG1); Phosphatidylserine decarboxylase proenzyme (psd, P0A8K1); Phosphatidylglycerophosphatase B (pgpB, P0A924)

Metabolites
CDP-DG(19:1(9Z)/18:1(9Z)); CL(15:0cyclo/16:1(9Z)/16:1(9Z)/16:0); CL(16:1(9Z)/16:1(9Z)/16:1(9Z)/16:1(9Z)); Carbon dioxide; Coenzyme A; Cytidine monophosphate; Cytidine triphosphate; DG(19:1(9Z)/18:1(9Z)/0:0); Dihydroxyacetone phosphate; Ethanolamine; Glycerol; Glycerol 3-phosphate; Hydrogen Ion; L-Serine; LPA(18:1(9Z)/0:0); NADP; NADPH; Octadecenoyl-CoA (N-C18:1CoA); PE(15:0/16:0); PG(16:1(9Z)/16:1(9Z)); PGP(16:1(9Z)/16:1(9Z)); PGP(18:1(9Z)/18:1(9Z)); PS(16:0/16:0); PS(19:iso/18:1(9Z)); Phosphate; Pyrophosphate; Stearoyl-CoA; Water

Summary
Phospholipids are membrane components in E. coli. The major phospholipids of E. coli are phosphatidylethanolamine, phosphatidylglycerol, and cardiolipin. All phospholipids contain sn-glycerol-3-phosphate esterified with fatty acids at the sn-1 and sn-2 positions. The reaction starts from a glycerone phosphate (dihydroxyacetone phosphate) produced in glycolysis. The glycerone phosphate is transformed into an sn-glycerol 3-phosphate (glycerol 3 phosphate) by NADPH-driven glycerol-3-phosphate dehydrogenase. sn-Glycerol 3-phosphate is transformed to a 1-acyl-sn-glycerol 3-phosphate (lysophosphatidic acid). This can be achieved by an sn-glycerol-3-phosphate acyltransferase that interacts either with a long-chain acyl-CoA or with an acyl-[acp]. The 1-acyl-sn-glycerol 3-phosphate is transformed into a 1,2-diacyl-sn-glycerol 3-phosphate (phosphatidic acid) through a 1-acylglycerol-3-phosphate O-acyltransferase. This compound is then converted into a CPD-diacylglycerol through a CTP phosphatidate cytididyltransferase. CPD-diacylglycerol can be transformed either into an L-1-phosphatidylserine or an L-1-phosphatidylglycerol-phosphate through a phosphatidylserine synthase or a phosphatidylglycerophosphate synthase, respectively. The L-1-phosphatidylserine transforms into L-1-phosphatidylethanolamine through a phosphatidylserine decarboxylase. On the other hand, L-1-phosphatidylglycerol-phosphate gets transformed into an L-1-phosphatidyl-glycerol through a phosphatidylglycerophosphatase. These 2 products combine to produce a cardiolipin and an ethanolamine. The L-1 phosphatidyl-glycerol can also interact with cardiolipin synthase resulting in a glycerol and a cardiolipin.

References
PMID 26443744, PMID 8041620, PMID 9278503, PMID 16738553, PMID 10074094, PMID 6251087, PMID 6997313, PMID 1557036, PMID 2995358, PMID 2002065, PMID 9205837, PMID 3042771, PMID 7610040, PMID 3003065, PMID 8195097, PMID 9097040, PMID 2846511, PMID 8940025